bin41.mdl (vicru93/Community-scale-metabolic-modelling-in-AD): Arginine and proline metabolism
Organism: an organism or community that the file does not name
20 reactions and 22 genes.
The model file names no subsystems; reactions are grouped by the subsystem or pathway that their identifiers have in BiGG, VMH, KEGG or MetaCyc, so a group may be only a fragment of its pathway.

- H+ + Carbamoylphosphate + N2-Succinyl-L-ornithine => Phosphate + N-Succinyl-L-citrulline in the cytosol. carbamoyl-phosphate:N2-succinyl-L-ornithine carbamoyltransferase (EC 2.1.3.11), encoded by bin41_SPAdes_re-assembly_contigs.fa_assembly.RAST.CDS.901 and bin41_SPAdes_re-assembly_contigs.fa_assembly.RAST.CDS.901_mRNA.
- H2O + L-Arginine => NH3 + Citrulline in the cytosol. L-Arginine iminohydrolase (EC 3.5.3.6), encoded by bin41_SPAdes_re-assembly_contigs.fa_assembly.RAST.CDS.1361 and bin41_SPAdes_re-assembly_contigs.fa_assembly.RAST.CDS.1361_mRNA.
- H2O + N-Acetyl-L-citrulline <=> Acetate + Citrulline in the cytosol. N-acetyl-L-citrulline amidohydrolase (EC 3.5.1.16), encoded by bin41_SPAdes_re-assembly_contigs.fa_assembly.RAST.CDS.1524_mRNA and bin41_SPAdes_re-assembly_contigs.fa_assembly.RAST.CDS.1524.
- H2O + N-Acetylornithine <=> Acetate + Ornithine in the cytosol. N2-Acetyl-L-ornithine amidohydrolase (EC 3.5.1.14, 3.5.1.16), encoded by bin41_SPAdes_re-assembly_contigs.fa_assembly.RAST.CDS.1524_mRNA and bin41_SPAdes_re-assembly_contigs.fa_assembly.RAST.CDS.1524.
- 2-Oxoglutarate + Ornithine <=> L-Glutamate + L-Glutamate5-semialdehyde in the cytosol. L-Ornithine:2-oxo-acid aminotransferase (EC 2.6.1.13), encoded by bin41_SPAdes_re-assembly_contigs.fa_assembly.RAST.CDS.2189 and bin41_SPAdes_re-assembly_contigs.fa_assembly.RAST.CDS.2189_mRNA.
- Acetyl-CoA + L-Glutamate => CoA + H+ + N-Acetyl-L-glutamate in the cytosol. Acetyl-CoA:L-glutamate N-acetyltransferase (EC 2.3.1.1), encoded by bin41_SPAdes_re-assembly_contigs.fa_assembly.RAST.CDS.354_mRNA and bin41_SPAdes_re-assembly_contigs.fa_assembly.RAST.CDS.354.
- ATP + L-Glutamate => L-Glutamyl 5-phosphate + ADP in the cytosol. ATP:L-glutamate 5-phosphotransferase (EC 2.7.2.11), no gene assigned.
- NADPH + H+ + L-Glutamyl 5-phosphate => NADP + Phosphate + L-Glutamate5-semialdehyde in the cytosol. L-glutamate-5-semialdehyde:NADP+ 5-oxidoreductase (phosphorylating) (EC 1.2.1.41), no gene assigned.
- H2O + NAD + L-Glutamate5-semialdehyde => NADH + L-Glutamate + 2 H+ in the cytosol. L-Glutamate 5-semialdehyde:NAD+ oxidoreductase (EC 1.2.1.88, 1.5.1.12), encoded by (bin41_SPAdes_re-assembly_contigs.fa_assembly.RAST.CDS.2293_mRNA and bin41_SPAdes_re-assembly_contigs.fa_assembly.RAST.CDS.2293) or bin41_SPAdes_re-assembly_contigs.fa_assembly.RAST.CDS.2293.
- L-Glutamate5-semialdehyde => H2O + H+ + 1-Pyrroline-5-carboxylate in the cytosol. L-glutamate 5-semialdehyde dehydratase (spontaneous), no gene assigned.
- NADH + 2 H+ + 1-Pyrroline-5-carboxylate => NAD + L-Proline in the cytosol. L-Proline:NAD+ 5-oxidoreductase (EC 1.5.1.2), no gene assigned.
- Ornithine + H+ => CO2 + Putrescine in the cytosol. L-ornithine carboxy-lyase (putrescine-forming) (EC 4.1.1.17), no gene assigned.
- Ornithine + Carbamoylphosphate => Phosphate + H+ + Citrulline in the cytosol. Carbamoyl-phosphate:L-ornithine carbamoyltransferase (EC 2.1.3.3), no gene assigned.
- L-Arginine + H+ => CO2 + Agmatine in the cytosol. L-arginine carboxy-lyase (agmatine-forming) (EC 4.1.1.19), encoded by bin41_SPAdes_re-assembly_contigs.fa_assembly.RAST.CDS.306_mRNA and bin41_SPAdes_re-assembly_contigs.fa_assembly.RAST.CDS.306.
- H2O + Agmatine => Urea + Putrescine in the cytosol. Agmatine amidinohydrolase (EC 3.5.3.11), encoded by bin41_SPAdes_re-assembly_contigs.fa_assembly.RAST.CDS.1183_mRNA and bin41_SPAdes_re-assembly_contigs.fa_assembly.RAST.CDS.1183.
- H2O + L-Arginine => Ornithine + Urea in the cytosol. L-Arginine amidinohydrolase (EC 3.5.3.1), encoded by bin41_SPAdes_re-assembly_contigs.fa_assembly.RAST.CDS.815 and bin41_SPAdes_re-assembly_contigs.fa_assembly.RAST.CDS.815_mRNA.
- H2O + NADP + 4-Aminobutanal => NADPH + 2 H+ + GABA in the cytosol. 4-Aminobutyraldehyde:NAD+ oxidoreductase (EC 1.2.1.3), encoded by bin41_SPAdes_re-assembly_contigs.fa_assembly.RAST.CDS.1699 and bin41_SPAdes_re-assembly_contigs.fa_assembly.RAST.CDS.1699_mRNA.
- H2O + NAD + 4-Aminobutanal => NADH + 2 H+ + GABA in the cytosol. 4-aminobutanal:NAD+ 1-oxidoreductase (EC 1.2.1.-, 1.2.1.19, 1.2.1.3), encoded by bin41_SPAdes_re-assembly_contigs.fa_assembly.RAST.CDS.1699 and bin41_SPAdes_re-assembly_contigs.fa_assembly.RAST.CDS.1699_mRNA.
- NADPH + H+ + n-acetylglutamyl-phosphate => NADP + Phosphate + 2-Acetamido-5-oxopentanoate in the cytosol. N-acetyl-L-glutamate-5-semialdehyde:NADP+ 5-oxidoreductase (phosphrylating) (EC 1.2.1.38), encoded by bin41_SPAdes_re-assembly_contigs.fa_assembly.RAST.CDS.899_mRNA and bin41_SPAdes_re-assembly_contigs.fa_assembly.RAST.CDS.899.
- Phosphocreatine => Phosphate + Creatinine in the cytosol. rxn05129, no gene assigned.

Genes: bin41_SPAdes_re-assembly_contigs.fa_assembly.RAST.CDS.354_mRNA, bin41_SPAdes_re-assembly_contigs.fa_assembly.RAST.CDS.354, bin41_SPAdes_re-assembly_contigs.fa_assembly.RAST.CDS.901, bin41_SPAdes_re-assembly_contigs.fa_assembly.RAST.CDS.901_mRNA, bin41_SPAdes_re-assembly_contigs.fa_assembly.RAST.CDS.1361, bin41_SPAdes_re-assembly_contigs.fa_assembly.RAST.CDS.1361_mRNA, bin41_SPAdes_re-assembly_contigs.fa_assembly.RAST.CDS.306_mRNA, bin41_SPAdes_re-assembly_contigs.fa_assembly.RAST.CDS.306, bin41_SPAdes_re-assembly_contigs.fa_assembly.RAST.CDS.815, bin41_SPAdes_re-assembly_contigs.fa_assembly.RAST.CDS.815_mRNA, bin41_SPAdes_re-assembly_contigs.fa_assembly.RAST.CDS.1524_mRNA, bin41_SPAdes_re-assembly_contigs.fa_assembly.RAST.CDS.1524, bin41_SPAdes_re-assembly_contigs.fa_assembly.RAST.CDS.1183_mRNA, bin41_SPAdes_re-assembly_contigs.fa_assembly.RAST.CDS.1183, bin41_SPAdes_re-assembly_contigs.fa_assembly.RAST.CDS.1699, bin41_SPAdes_re-assembly_contigs.fa_assembly.RAST.CDS.1699_mRNA, bin41_SPAdes_re-assembly_contigs.fa_assembly.RAST.CDS.2189, bin41_SPAdes_re-assembly_contigs.fa_assembly.RAST.CDS.2189_mRNA, bin41_SPAdes_re-assembly_contigs.fa_assembly.RAST.CDS.899_mRNA, bin41_SPAdes_re-assembly_contigs.fa_assembly.RAST.CDS.899, bin41_SPAdes_re-assembly_contigs.fa_assembly.RAST.CDS.2293_mRNA, bin41_SPAdes_re-assembly_contigs.fa_assembly.RAST.CDS.2293